One subsystem of Path2Models BMID000000140923, a genome-scale metabolic model of Mycobacterium tuberculosis (strain ATCC 25177 / H37Ra): 2 reactions and 4 genes.
The model assigns no subsystems; reactions are grouped by the KEGG pathway of their KEGG reaction, so a group may be only a fragment of its pathway. Arrows are two-way because the pipeline did not curate directions.

- 2-oxoglutarate + L-tyrosine zwitterion <-> 3-(4-hydroxyphenyl)pyruvate + L-glutamate in the intracellular. L-tyrosine:2-oxoglutarate aminotransferase (EC 2.6.1.1, 2.6.1.5, 2.6.1.57, 2.6.1.9), encoded by MRA_1610 or MRA_3812. KEGG R00734.
- prephenate + NAD(+) <-> NADH(2-) + CO(2) + 3-(4-hydroxyphenyl)pyruvate in the intracellular. Prephenate:NAD+ oxidoreductase(decarboxylating) (EC 1.3.1.12, 1.3.1.43, 1.3.1.52), encoded by MRA_3792 or MetaCyc_GJ8N_3910_MONOMER. KEGG R01728.

Subsystem: Novobiocin biosynthesis